One subsystem of GCF_964245125.1 (pascalaldo/bigg_models_data), a genome-scale metabolic model of an organism or community that the file does not name: 14 reactions and 17 genes.
The model file names no subsystems; reactions are grouped by the subsystem or pathway that their identifiers have in BiGG, VMH, KEGG or MetaCyc, so a group may be only a fragment of its pathway.

1. Aminopyrimidine aminohydrolase
   H2O + Thiamin -> 4-Amino-5-hydroxymethyl-2-methylpyrimidine + 4-Methyl-5-(2-hydroxyethyl)-thiazole + H+  (cytosol)

2. 4-(cytidine 5'-diphospho)-2-C-methyl-D-erythritol kinase
   4-(cytidine 5'-diphospho)-2-C-methyl-D-erythritol + ATP -> 2-phospho-4-(cytidine 5'-diphospho)-2-C-methyl-D-erythritol + ADP + H+  (cytosol)
   Genes: CLOINNGCF_964245125_09685

3. ATP:GTP 3'-diphosphotransferase, EC 2.7.6.5
   ATP + GTP -> AMP + Guanosine 3'-diphosphate 5'-triphosphate + H+  (cytosol)
   Genes: CLOINNGCF_964245125_13510

4. NAD kinase
   ATP + Nicotinamide adenine dinucleotide -> ADP + Nicotinamide adenine dinucleotide phosphate + H+  (cytosol)
   Genes: CLOINNGCF_964245125_10175

5. Purine-nucleoside phosphorylase
   Phosphate + N Ribosylnicotinamide <-> Nicotinamide + Alpha-D-Ribose 1-phosphate + H+  (cytosol)
   Genes: CLOINNGCF_964245125_12075

6. Phosphopantothenate-cysteine ligase
   D-4'-Phosphopantothenate + CTP + L-Cysteine -> N-((R)-4-Phosphopantothenoyl)-L-cysteine + CMP + Diphosphate + H+  (cytosol)
   Genes: CLOINNGCF_964245125_17330

7. Pyridoxal kinase
   ATP + Pyridoxal -> ADP + Pyridoxal 5'-phosphate + H+  (cytosol)

8. Staphyloferrin A Mediated Iron Acquisition
   Fe2+ + Staphyloferrin A <-> Iron bound extracellular staphyloferrin A  (extracellular space)
   Genes: CLOINNGCF_964245125_08925

9. Staphyloferrin B Mediated Iron Acquisition
   Fe2+ + Staphyloferrin B <-> Iron bound extracellular staphyloferrin B  (extracellular space)
   Genes: CLOINNGCF_964245125_08925

10. Hydrogen peroxide reductase (thioredoxin), EC 1.11.1.15, 1.11.1.16
   Hydrogen peroxide + Reduced thioredoxin -> 2 H2O + Oxidized thioredoxin  (cytosol)
   Genes: CLOINNGCF_964245125_00920 or CLOINNGCF_964245125_01120 or CLOINNGCF_964245125_01640 or CLOINNGCF_964245125_02215 or CLOINNGCF_964245125_02235 or CLOINNGCF_964245125_03505 or (CLOINNGCF_964245125_00275 and CLOINNGCF_964245125_03505) or (CLOINNGCF_964245125_01120 and CLOINNGCF_964245125_03505) or (CLOINNGCF_964245125_01640 and CLOINNGCF_964245125_08850) or (CLOINNGCF_964245125_02215 and CLOINNGCF_964245125_03505) or (CLOINNGCF_964245125_02235 and CLOINNGCF_964245125_03505)

11. Thiazole phosphate synthesis
   ATP + L-Cysteine + 1-deoxy-D-xylulose 5-phosphate + L-Tyrosine -> 4-Hydroxy-benzyl alcohol + 4-Methyl-5-(2-phosphoethyl)-thiazole + L-Alanine + AMP + CO2 + H2O + Diphosphate + H+  (cytosol)
   Genes: CLOINNGCF_964245125_08575

12. Thiamine diphosphokinase
   ATP + Thiamin -> AMP + Thiamine diphosphate + H+  (cytosol)
   Genes: CLOINNGCF_964245125_20100

13. GcvH-L complex ADP ribosylation
   N-Lipoyl gcvh-L protein + Nicotinamide adenine dinucleotide -> N-Lipoyl ADP-ribose gcvh-L protein + Nicotinamide  (cytosol)

14. GcvH-L complex reverse ADP ribosylation
   N-Lipoyl ADP-ribose gcvh-L protein + H2O -> ADPribose + N-Lipoyl gcvh-L protein + H+  (cytosol)
   Genes: CLOINNGCF_964245125_09630

Genes: CLOINNGCF_964245125_09685, CLOINNGCF_964245125_09630, CLOINNGCF_964245125_13510, CLOINNGCF_964245125_10175, CLOINNGCF_964245125_12075, CLOINNGCF_964245125_17330, CLOINNGCF_964245125_08925, CLOINNGCF_964245125_00920, CLOINNGCF_964245125_01120, CLOINNGCF_964245125_01640, CLOINNGCF_964245125_02215, CLOINNGCF_964245125_02235, CLOINNGCF_964245125_03505, CLOINNGCF_964245125_00275, CLOINNGCF_964245125_08850, CLOINNGCF_964245125_08575, CLOINNGCF_964245125_20100

Subsystem: Cofactor and Prosthetic Group Metabolism